AGORA2 Enterococcus faecium VAN 345: Glycine, serine, alanine, and threonine metabolism
Organism: Enterococcus faecium VAN 345
8 reactions and 8 genes.

- L-Aspartate 4-semialdehyde + NADP+ + phosphate ⇌ 4-Phospho-L-aspartate + H+ + NADPH in the cytosol. aspartate-semialdehyde dehydrogenase (EC 1.2.1.11), encoded by 1157471.3.1283_2.peg.
- L-aspartate + ATP ⇌ 4-Phospho-L-aspartate + ADP in the cytosol. aspartate kinase (EC 2.7.2.4), encoded by 1157471.3.1284.peg.
- S-Aminomethyldihydrolipoylprotein + 5,6,7,8-Tetrahydrofolate → Dihydrolipolprotein + 5,10-Methylenetetrahydrofolate + Ammonium in the cytosol. glycine cleavage complex (EC 2.1.2.10), encoded by unknown gene and SM3_RS10890.
- Dihydrolipolprotein + NAD+ → H+ + Lipoylprotein + NADH in the cytosol. glycine-cleavage complex (EC 1.8.1.4), encoded by (SM3_RS10890 and unknown genes and SM3_RS10890).
- L-serine + 5,6,7,8-Tetrahydrofolate ⇌ Glycine + H2O + 5,10-Methylenetetrahydrofolate in the cytosol. Glycine Hydroxymethyltransferase, Reversible (EC 2.1.2.1), encoded by 1157471.3.473.peg.
- Acetyl-CoA + Glycine ⇌ L-2-amino-3-oxobutanoic acid + CoA in the cytosol. glycine C-acetyltransferase (EC 2.3.1.29), encoded by 1157471.3.2202_4.peg.
- 3-Phospho-D-glycerate + NAD+ ⇌ 3-phosphonatooxypyruvate(3-) + H+ + NADH in the cytosol. 3-Phospho-D-glycerateNAD+ 2-oxidoreductase (EC 1.1.1.95), encoded by 1157471.3.433.peg or 1157471.3.951.peg.
- NAD+ + L-threonine → L-2-amino-3-oxobutanoic acid + H+ + NADH in the cytosol. L-threonine dehydrogenase (EC 1.1.1.103), encoded by 1157471.3.2201.peg.